Transport, extracellular in Campylobacter volucris LMG 24379
Subsystem of KBase model GCF_000816345.1, a genome-scale metabolic model of Campylobacter volucris LMG 24379. It holds 3 reactions and 3 genes.
The model file names no subsystems; reactions are grouped by the subsystem or pathway that their identifiers have in BiGG, VMH, KEGG or MetaCyc, so a group may be only a fragment of its pathway.

1. Na+/Proline-L symporter
   L-Proline [extracellular space] + Na+ [extracellular space] <=> L-Proline [cytosol] + Na+ [cytosol]
   Genes: CVOL_RS02245 and CVOL_RS01775

2. L-lactate reversible transport via proton symport
   H+ [extracellular space] + L-Lactate [extracellular space] <=> H+ [cytosol] + L-Lactate [cytosol]
   Genes: CVOL_RS07225

3. calcium transport in/out via proton antiporter, EC 2.A.19.-.-
   Ca2+ [extracellular space] + H+ [cytosol] => Ca2+ [cytosol] + H+ [extracellular space]